One subsystem of KBase model GCF_001641285.1, a genome-scale metabolic model of Dyella thiooxydans: 8 reactions and 11 genes.
The model file names no subsystems; reactions are grouped by the subsystem or pathway that their identifiers have in BiGG, VMH, KEGG or MetaCyc, so a group may be only a fragment of its pathway.

1. Cadmium-translocating P-type ATPase, EC 3.6.3.3, 3.6.3.46, 3.A.3.-.-
   H2O [cytosol] + ATP [cytosol] + Cd2+ [cytosol] -> ADP [cytosol] + Phosphate [cytosol] + H+ [cytosol] + Cd2+ [extracellular space]
   Genes: ATSB10_RS02500

2. iron (II) transport via ABC system
   H2O [cytosol] + ATP [cytosol] + Fe2+ [extracellular space] -> ADP [cytosol] + Phosphate [cytosol] + H+ [cytosol] + Fe2+ [cytosol]
   Genes: ATSB10_RS07630

3. phosphate-transporting ATPase, EC 3.6.3.27, 3.A.1.7.-, 7.3.2.1
   H2O [cytosol] + ATP [cytosol] + Phosphate [extracellular space] <-> ADP [cytosol] + 2 Phosphate [cytosol] + H+ [cytosol]
   Genes: ATSB10_RS16850 and ATSB10_RS01410 and ATSB10_RS01400 and ATSB10_RS01395 and ATSB10_RS01405

4. K(+)-importing ATPase, EC 3.6.3.10, 3.6.3.12, 7.2.2.d
   H2O [cytosol] + ATP [cytosol] + K+ [extracellular space] -> ADP [cytosol] + Phosphate [cytosol] + H+ [cytosol] + K+ [cytosol]
   Genes: ATSB10_RS03300 or ATSB10_RS03305 or ATSB10_RS03290

5. sulfate-transporting ATPase, EC 3.6.3.25
   H2O [cytosol] + ATP [cytosol] + Sulfate [extracellular space] -> ADP [cytosol] + Phosphate [cytosol] + Sulfate [cytosol] + H+ [cytosol]
   Genes: ATSB10_RS05105

6. ATP phosphohydrolase (ferric-ion-transporting), EC 3.6.3.30, 7.2.2.e
   H2O [cytosol] + ATP [cytosol] + fe3 [extracellular space] -> ADP [cytosol] + Phosphate [cytosol] + H+ [cytosol] + fe3 [cytosol]

7. Mercury (Hg+2) ABC transporter
   H2O [cytosol] + ATP [cytosol] + Hg2+ [cytosol] -> ADP [cytosol] + Phosphate [cytosol] + H+ [cytosol] + Hg2+ [extracellular space]
   Genes: ATSB10_RS02500

8. thiosulfate transport via ABC system, EC 3.6.3.25, 7.3.2.d
   H2O [cytosol] + ATP [cytosol] + H2S2O3 [extracellular space] -> ADP [cytosol] + Phosphate [cytosol] + H+ [cytosol] + H2S2O3 [cytosol]
   Genes: ATSB10_RS05105

Subsystem: Inorganic Ion Transport and Metabolism